Tyrosine metabolism in Escherichia coli O83 H1 str NRG 857C
Subsystem of AGORA2 Escherichia coli O83 H1 str NRG 857C, a genome-scale metabolic model of Escherichia coli O83 H1 str NRG 857C, version 2.01. It holds 6 reactions and 9 genes.

- L-Arogenate + NAD+ <-> CO2 + NADH + L-tyrosine in the cytosol. Arogenate dehydrogenase (NAD+) (EC 1.3.1.43), encoded by 685038.3.2626_10_23.peg.
- S-Adenosyl-L-methionine + NADPH + L-tyrosine <-> 5-Deoxyadenosine + H+ + Iminoglycine + L-methionine + NADP+ + p-Cresol in the cytosol. 2-iminoacetate synthase, encoded by 685038.3.4062.peg.
- 2-Oxoglutarate + L-tyrosine <-> 3-(4-hydroxyphenyl)pyruvate + L-glutamate in the cytosol. Tyrosine Transaminase (EC 2.6.1.1, 2.6.1.5, 2.6.1.57, 2.6.1.9), encoded by 685038.3.1431_21.peg or 685038.3.2081_20.peg or 685038.3.2663_21.peg or 685038.3.4133_16.peg or 685038.3.860_21.peg.
- 3-(4-hydroxyphenyl)pyruvate + O2 -> CO2 + homogentisate in the cytosol. 4-Hydroxyphenylpyruvate:Oxygen Oxidoreductase (EC 1.13.11.27), encoded by NRG857_21400.
- NAD+ + Prephenate -> 3-(4-hydroxyphenyl)pyruvate + CO2 + NADH in the cytosol. prephenate dehydrogenase (EC 1.3.1.12), encoded by 685038.3.2626_10_23.peg.
- NADP+ + Prephenate -> 3-(4-hydroxyphenyl)pyruvate + CO2 + NADPH in the cytosol. PrephenateNADP+ oxidoreductase(decarboxylating) (EC 1.3.1.13), encoded by NRG857_12915.